One subsystem of 459472.19 (emmamglass/ProbioticsAndWomensHealth), a genome-scale metabolic model of Planococcus glaciei: 3 reactions and 5 genes.
The model file names no subsystems; reactions are grouped by the subsystem or pathway that their identifiers have in BiGG, VMH, KEGG or MetaCyc, so a group may be only a fragment of its pathway.
Gene identifiers with a prefix, such as lga:LGAS_1750, appear to be sequence matches in KEGG and can belong to other species.

1. Gamma-L-Glutamyl-Butirosin-B Gamma-Glutamyltransferase (Cyclizing), EC 2.3.2.-, 4.3.2.-, 4.3.2.6
   gamma-L-Glutamyl-butirosin B => Butirosin B + 5-Oxoproline  (cytosol)
   Genes: ag:BAE07071

2. FMNH2:NAD+ oxidoreductase, EC 1.5.1.-, 1.5.1.29, 1.5.1.39
   NAD + FMNH2 <=> NADH + FMN + H+  (cytosol)
   Genes: lga:LGAS_1750

3. FMN reductase, EC 1.5.1.-, 1.5.1.29, 1.5.1.38
   NADPH + FMN + H+ <=> NADP + FMNH2  (cytosol)
   Genes: pgq:FK545_03630 or pgq:FK545_09675 or pgq:FK545_04300

Genes: lga:LGAS_1750, ag:BAE07071, pgq:FK545_03630, pgq:FK545_09675, pgq:FK545_04300

Subsystem: Butirosin and neomycin biosynthesis